A KEGG organism pathway
Organism: Burkholderia multivorans ATCC BAA-247 (Prokaryotes > Bacteria > Betaproteobacteria > Burkholderia)
The steps and any description are KEGG's general ones. This genome's genes are matched to them by orthology.

## Reaction sequence 1
1) Phosphoenolpyruvate + CO2 => Oxaloacetate. Orthophosphate + Oxaloacetate <=> H2O + Phosphoenolpyruvate + CO2 (R00345, EC 4.1.1.31). Catalysed by phosphoenolpyruvate carboxylase: NP80_2570.
2) Oxaloacetate => (S)-Malate. (S)-Malate + NAD+ <=> Oxaloacetate + NADH + H+ (R00342, EC 1.1.1.37). Catalysed by malate dehydrogenase: mdh (NP80_3923).

## Reaction sequence 2 (genes listed for only part of it)
1) CO2 + D-Ribulose 1,5-bisphosphate => 3-Phospho-D-glycerate. Reaction R00024. No gene is listed for this step.
2) 3-Phospho-D-glycerate => 3-Phospho-D-glyceroyl phosphate. ATP + 3-Phospho-D-glycerate <=> ADP + 3-Phospho-D-glyceroyl phosphate (R01512, EC 2.7.2.3). Catalysed by phosphoglycerate kinase: NP80_2768.
3) 3-Phospho-D-glyceroyl phosphate => D-Glyceraldehyde 3-phosphate. D-Glyceraldehyde 3-phosphate + Orthophosphate + NAD+ <=> 3-Phospho-D-glyceroyl phosphate + NADH + H+ (R01061, EC 1.2.1.12). Catalysed by glyceraldehyde 3-phosphate dehydrogenase (phosphorylating): gap (NP80_674).
4) D-Glyceraldehyde 3-phosphate <=> Glycerone phosphate (R01015, EC 5.3.1.1). Catalysed by triosephosphate isomerase (TIM): tpiA (NP80_2373).
5) D-Glyceraldehyde 3-phosphate + Glycerone phosphate => D-Fructose 1,6-bisphosphate. D-Fructose 1,6-bisphosphate <=> Glycerone phosphate + D-Glyceraldehyde 3-phosphate (R01068, EC 4.1.2.13). Catalysed by fructose-bisphosphate aldolase, class II: fba (NP80_2766).
6) D-Fructose 1,6-bisphosphate => D-Fructose 6-phosphate. D-Fructose 1,6-bisphosphate + H2O <=> D-Fructose 6-phosphate + Orthophosphate (R00762, EC 3.1.3.11). Catalysed by fructose-1,6-bisphosphatase I: NP80_1111.
7) D-Fructose 6-phosphate + D-Glyceraldehyde 3-phosphate <=> D-Erythrose 4-phosphate + D-Xylulose 5-phosphate (R01067, EC 2.2.1.1). Catalysed by transketolase: NP80_3727, NP80_3728, tkt (NP80_673).
8) D-Erythrose 4-phosphate + Glycerone phosphate => Sedoheptulose 1,7-bisphosphate. Sedoheptulose 1,7-bisphosphate <=> Glycerone phosphate + D-Erythrose 4-phosphate (R01829, EC 4.1.2.13). Catalysed by fructose-bisphosphate aldolase, class II: fba.
9) From the product of step 7: D-Erythrose 4-phosphate + D-Fructose 6-phosphate => Sedoheptulose 7-phosphate + D-Glyceraldehyde 3-phosphate. Sedoheptulose 7-phosphate + D-Glyceraldehyde 3-phosphate <=> D-Erythrose 4-phosphate + D-Fructose 6-phosphate (R08575, EC 2.2.1.2). Catalysed by transaldolase: tal (NP80_2456).
10) From the product of step 8: Sedoheptulose 1,7-bisphosphate => Sedoheptulose 7-phosphate. Reaction R01845. No gene is listed for this step.
11) Sedoheptulose 7-phosphate + D-Glyceraldehyde 3-phosphate <=> D-Ribose 5-phosphate + D-Xylulose 5-phosphate (R01641, EC 2.2.1.1). Catalysed by transketolase: NP80_3727, NP80_3728, tkt.
12) D-Ribose 5-phosphate <=> D-Ribulose 5-phosphate (R01056, EC 5.3.1.6). Catalysed by ribose 5-phosphate isomerase A: rpiA (NP80_1651).
13) From the product of step 11: D-Xylulose 5-phosphate => D-Ribulose 5-phosphate. D-Ribulose 5-phosphate <=> D-Xylulose 5-phosphate (R01529, EC 5.1.3.1). Catalysed by ribulose-phosphate 3-epimerase: rpe (NP80_568).
14) D-Ribulose 5-phosphate => D-Ribulose 1,5-bisphosphate. Reaction R01523. No gene is listed for this step.

## Further reactions
  (S)-Malate <=> Pyruvate + CO2. (S)-Malate + NADP+ <=> Pyruvate + CO2 + NADPH + H+ (R00216, EC 1.1.1.40). Catalysed by malate dehydrogenase (oxaloacetate-decarboxylating)(NADP+): NP80_667, NP80_353.

## Compounds on the reference map, across all species
H2O; CO2; Pyruvate; Oxaloacetate; L-Alanine; L-Aspartate; Phosphoenolpyruvate; D-Fructose 6-phosphate; Glycerone phosphate; D-Ribose 5-phosphate; D-Glyceraldehyde 3-phosphate; (S)-Malate; 3-Phospho-D-glycerate; D-Ribulose 5-phosphate; D-Xylulose 5-phosphate; 3-Phospho-D-glyceroyl phosphate; D-Erythrose 4-phosphate; D-Fructose 1,6-bisphosphate; Sedoheptulose 1,7-bisphosphate; D-Ribulose 1,5-bisphosphate; Sedoheptulose 7-phosphate

This pathway is Carbon fixation in photosynthetic organisms - Burkholderia multivorans ATCC BAA-247.
KEGG pathway bmul00710
Class: Metabolism > Energy metabolism

## Modules complete in this genome
  CAM (Crassulacean acid metabolism), dark (M00168)

## Related pathways
  Glycolysis / Gluconeogenesis; Phenylalanine, tyrosine and tryptophan biosynthesis; Glyoxylate and dicarboxylate metabolism; Other carbon fixation pathways
